One subsystem of ModelinRefCondition_pre3a (SystemsBioinformatics/cbmpy), a genome-scale metabolic model of an organism or community that the file does not name: 30 reactions.
The model file names no subsystems; reactions are grouped by the subsystem or pathway that their identifiers have in BiGG, VMH, KEGG or MetaCyc, so a group may be only a fragment of its pathway.

- 2 H+ + O2 + Octadecanoyl-ACP (n-C18_0ACP) + 2 Reduced ferredoxin → 2 H2O + cis-octadec-9-enoyl-[acyl-carrier protein] (n-C18_1) + 2 Oxidized ferredoxin in the cytosol. stearoyl-CoA desaturase (delta-9 desaturase), no gene assigned.
- cis-octadec-9-enoyl-[acyl-carrier protein] (n-C18_1) + Glycerol 3-phosphate → acyl carrier protein + 1-octadec-9-enoyl-sn-glycerol 3-phosphate in the cytosol. glycerol-3-phosphate acyltransferase (C18_1), no gene assigned.
- 1-octadec-9-enoyl-sn-glycerol 3-phosphate + cis-octadec-9-enoyl-[acyl-carrier protein] (n-C18_1) → acyl carrier protein + 1,2-dioctadec-9-enoyl-sn-glycerol 3-phosphate in the cytosol. 1-octadec-enoyl-sn-glycerol 3-phosphate O-acyltransferase (n-C18_1), no gene assigned.
- H+ + 1,2-dioctadec-9-enoyl-sn-glycerol 3-phosphate + CTP → Diphosphate + CDP-1,2-dioctadec-9-enoylglycerol in the cytosol. CDP-diacylglycerol synthetase (n-C18_1), no gene assigned.
- CDP-1,2-dioctadec-9-enoylglycerol + Glycerol 3-phosphate → H+ + CMP + Phosphatidylglycerophosphate (dioctadec-9-enoyl, n-C18_1) in the cytosol. Phosphatidylglycerol synthase (n-C18_1), no gene assigned.
- H2O + Phosphatidylglycerophosphate (dioctadec-9-enoyl, n-C18_1) → Phosphate + Phosphatidylglycerol (dioctadec-9-enoyl, n-C18_1) in the cytosol. phosphatidylglycerol phosphate phosphatase (n-C18_1), no gene assigned.
- 2 H+ + O2 + cis-octadec-9-enoyl-[acyl-carrier protein] (n-C18_1) + 2 Reduced ferredoxin → 2 H2O + linoleoyl-ACP (n-C18_2ACP) + 2 Oxidized ferredoxin in the cytosol. stearoyl-CoA desaturase (delta-12 desaturase), no gene assigned.
- 2 H+ + O2 + linoleoyl-ACP (n-C18_2ACP) + 2 Reduced ferredoxin → 2 H2O + G-linolenoilACP + 2 Oxidized ferredoxin in the cytosol. stearoyl-CoA desaturase (delta-6 desaturase), no gene assigned.
- 1-octadec-6-9-12trienoyl-sn-glycerol 3-phosphate + G-linolenoilACP → acyl carrier protein + 1,2-dioctadec-6-9-12-trienoyl-sn-glycerol 3-phosphate in the cytosol. 1-octadec-enoyl-sn-glycerol 3-phosphate O-acyltransferase (n-C18_3), no gene assigned.
- H+ + 1,2-dioctadec-6-9-12-trienoyl-sn-glycerol 3-phosphate + CTP → Diphosphate + CDP-1,2-dioctadec-6-9-12-trienoylglycerol in the cytosol. CDP-diacylglycerol synthetase (n-C18_3), no gene assigned.
- CDP-1,2-dioctadec-6-9-12-trienoylglycerol + Glycerol 3-phosphate → H+ + CMP + Phosphatidylglycerophosphate (dioctadec-6-9-12-trienoyl, n-C18_3) in the cytosol. Phosphatidylglycerol synthase (n-C18_3), no gene assigned.
- H2O + Phosphatidylglycerophosphate (dioctadec-6-9-12-trienoyl, n-C18_3) → Phosphate + Phosphatidylglycerol (dioctadec-6-9-12-trienoyl, n-C18_3) in the cytosol. phosphatidylglycerol phosphate phosphatase (n-C18_3), no gene assigned.
- G-linolenoilACP + Glycerol 3-phosphate → acyl carrier protein + 1-octadec-6-9-12trienoyl-sn-glycerol 3-phosphate in the cytosol. glycerol-3-phosphate acyltransferase (C18_4), no gene assigned.
- 1-octadec-9-12-dienoyl-sn-glycerol 3-phosphate + linoleoyl-ACP (n-C18_2ACP) → acyl carrier protein + 1,2-dioctadec-9-12-dienoyl-sn-glycerol 3-phosphate in the cytosol. 1-octadec-enoyl-sn-glycerol 3-phosphate O-acyltransferase (n-C18_2), no gene assigned.
- H+ + 1,2-dioctadec-9-12-dienoyl-sn-glycerol 3-phosphate + CTP → Diphosphate + CDP-1,2-dioctadec-9-12-dienoylglycerol in the cytosol. CDP-diacylglycerol synthetase (n-C18_2), no gene assigned.
- CDP-1,2-dioctadec-9-12-dienoylglycerol + Glycerol 3-phosphate → H+ + CMP + Phosphatidylglycerophosphate (dioctadec-9-12-dienoyl, n-C18_2) in the cytosol. Phosphatidylglycerol synthase (n-C18_2), no gene assigned.
- H2O + Phosphatidylglycerophosphate (dioctadec-9-12-dienoyl, n-C18_2) → Phosphate + Phosphatidylglycerol (dioctadec-9-12-dienoyl, n-C18_2) in the cytosol. phosphatidylglycerol phosphate phosphatase (n-C18_2), no gene assigned.
- 2 H+ + O2 + linoleoyl-ACP (n-C18_2ACP) + 2 Reduced ferredoxin → 2 H2O + 2 Oxidized ferredoxin + A-lineloyl-ACP (n-C18_3ACP) in the cytosol. stearoyl-CoA desaturase (delta-15 desaturase), no gene assigned.
- A-lineloyl-ACP (n-C18_3ACP) + Glycerol 3-phosphate → acyl carrier protein + 1-octadec-9-12-15-trienoyl-sn-glycerol 3-phosphate in the cytosol. glycerol-3-phosphate acyltransferase (C18_3), no gene assigned.
- A-lineloyl-ACP (n-C18_3ACP) + 1-octadec-9-12-15-trienoyl-sn-glycerol 3-phosphate → acyl carrier protein + 1,2-dioctadec-9-12-15-trienoyl-sn-glycerol 3-phosphate in the cytosol. 1-octadec-enoyl-sn-glycerol 3-phosphate O-acyltransferase (n-C18_3), no gene assigned.
- H+ + 1,2-dioctadec-9-12-15-trienoyl-sn-glycerol 3-phosphate + CTP → Diphosphate + CDP-1,2-dioctadec-9-12-15-trienoylglycerol in the cytosol. CDP-diacylglycerol synthetase (n-C18_3), no gene assigned.
- CDP-1,2-dioctadec-9-12-15-trienoylglycerol + Glycerol 3-phosphate → H+ + CMP + Phosphatidylglycerophosphate (dioctadec-9-12-15-trienoyl, n-C18_3) in the cytosol. Phosphatidylglycerol synthase (n-C18_3), no gene assigned.
- H2O + Phosphatidylglycerophosphate (dioctadec-9-12-15-trienoyl, n-C18_3) → Phosphate + Phosphatidylglycerol (dioctadec-9-12-15-trienoyl, n-C18_3) in the cytosol. phosphatidylglycerol phosphate phosphatase (n-C18_3), no gene assigned.
- 2 H+ + O2 + 2 Reduced ferredoxin + A-lineloyl-ACP (n-C18_3ACP) → 2 H2O + OctadecatetraenoilACP + 2 Oxidized ferredoxin in the cytosol. stearoyl-CoA desaturase (delta-6 desaturase), no gene assigned.
- OctadecatetraenoilACP + Glycerol 3-phosphate → acyl carrier protein + 1-octadec-6-9-12-15-tetraenoyl-sn-glycerol 3-phosphate in the cytosol. glycerol-3-phosphate acyltransferase (C18_3), no gene assigned.
- 1-octadec-6-9-12-15-tetraenoyl-sn-glycerol 3-phosphate + OctadecatetraenoilACP → acyl carrier protein + 1,2-dioctadec-6-9-12-15-tetraenoyl-sn-glycerol 3-phosphate in the cytosol. 1-octadec-enoyl-sn-glycerol 3-phosphate O-acyltransferase (n-C18_4), no gene assigned.
- H+ + 1,2-dioctadec-6-9-12-15-tetraenoyl-sn-glycerol 3-phosphate + CTP → Diphosphate + CDP-1,2-dioctadec-6-9-12-15-tetraenoylglycerol in the cytosol. CDP-diacylglycerol synthetase (n-C18_4), no gene assigned.
- CDP-1,2-dioctadec-6-9-12-15-tetraenoylglycerol + Glycerol 3-phosphate → H+ + CMP + Phosphatidylglycerophosphate (dioctadec-6-9-12-15-tetraenoyl, n-C18_4) in the cytosol. Phosphatidylglycerol synthase (n-C18_4), no gene assigned.
- H2O + Phosphatidylglycerophosphate (dioctadec-6-9-12-15-tetraenoyl, n-C18_4) → Phosphate + Phosphatidylglycerol (dioctadec-6-9-12-15-tetraenoyl, n-C18_4) in the cytosol. phosphatidylglycerol phosphate phosphatase (n-C18_4), no gene assigned.
- linoleoyl-ACP (n-C18_2ACP) + Glycerol 3-phosphate → acyl carrier protein + 1-octadec-9-12-dienoyl-sn-glycerol 3-phosphate in the cytosol. glycerol-3-phosphate acyltransferase (C18_2), no gene assigned.

Subsystem: Fatty acid biosynthesis